Clostridium_sp__JCC_SEED_model (LuisSoares/MMinte): Lysine biosynthesis
Organism: Clostridium saudiense
10 reactions and 9 genes.
The model file names no subsystems; reactions are grouped by the subsystem or pathway that their identifiers have in BiGG, VMH, KEGG or MetaCyc, so a group may be only a fragment of its pathway.

1. Acetyl-L,L-diaminopimelate aminotransferase (rxn03086_c0), EC 2.6.1.-
   2-Oxoglutarate + N-acetyl-LL-2,6-diaminopimelate <-> L-Glutamate + L-2-Acetamido-6-oxopimelate  (cytosol_0)
   Genes: fig|1414720.3.peg.2819

2. Acetyl-CoA:L-2,3,4,5-tetrahydrodipicolinate N2-acetyltransferase (rxn03030_c0), EC 2.3.1.89
   H2O + Acetyl-CoA + tetrahydrodipicolinate <-> CoA + L-2-Acetamido-6-oxopimelate  (cytosol_0)
   Genes: fig|1414720.3.peg.3361

3. N6-Acetyl-LL-2,6-diaminoheptanedioate amidohydrolase (rxn01972_c0), EC 3.5.1.47
   H2O + N-acetyl-LL-2,6-diaminopimelate <-> Acetate + LL-2,6-Diaminopimelate  (cytosol_0)
   Genes: fig|1414720.3.peg.2573 or fig|1414720.3.peg.1737 or fig|1414720.3.peg.1024

4. LL-2,6-Diaminoheptanedioate 2-epimerase (rxn01974_c0), EC 5.1.1.7
   LL-2,6-Diaminopimelate <-> meso-2,6-Diaminopimelate  (cytosol_0)
   Genes: fig|1414720.3.peg.1245

5. UDP N acetylmuramoyl L alanyl D glutamate L meso 2 6 diaminoheptanedioate gamma ligase ADP forming (rxn02011_c0), EC 6.3.2.13
   ATP + meso-2,6-Diaminopimelate + UDP-N-acetylmuramoyl-L-alanyl-D-glutamate -> ADP + Phosphate + H+ + UDP-N-acetylmuramoyl-L-alanyl-D-gamma-glutamyl-meso-2-6-diaminopimelate  (cytosol_0)
   Genes: fig|1414720.3.peg.1748

6. UDP N acetylmuramoyl L alanyl D glutamyl meso 2 6 diaminoheptanedioate D alanyl D alanine ligaseADP forming (rxn03164_c0), EC 6.3.2.10, 6.3.2.15
   Ala-Ala + UDP-N-acetylmuramoyl-L-alanyl-D-gamma-glutamyl-meso-2-6-diaminopimelate + ATP -> UDP-N-acetylmuramoyl-L-alanyl-D-glutamyl-6-carboxy-L-lysyl-D-alanyl- D-alanine + H+ + Phosphate + ADP  (cytosol_0)
   Genes: unknown gene

7. meso 2 6 diaminoheptanedioate carboxy lyase L lysine forming (rxn00313_c0), EC 4.1.1.20
   H+ + meso-2,6-Diaminopimelate -> CO2 + L-Lysine  (cytosol_0)
   Genes: fig|1414720.3.peg.1552

8. rxn03012 (rxn03012_c0), EC 3.5.99.-
   L-2-Amino-6-oxopimelate -> H2O + H+ + tetrahydrodipicolinate  (cytosol_0)
   Genes: unknown gene

9. acetyl CoA 2 oxoglutarate C acetyltransferase thioester hydrolysing carboxymethyl forming (rxn00202_c0), EC 2.3.3.14, 4.1.3.21
   H2O + Acetyl-CoA + 2-Oxoglutarate -> CoA + H+ + Homocitrate  (cytosol_0)
   Genes: fig|1414720.3.peg.2431

10. 2,3,4,5-Tetrahydrodipicolinate:NADP+ oxidoreductase (rxn02929_c0), EC 1.3.1.26
   H+ + NADPH + Dihydrodipicolinate -> NADP + tetrahydrodipicolinate  (cytosol_0)
   Genes: unknown gene